Cardiolipin Biosynthesis CL(i-12:0/i-15:0/i-13:0/i-18:0) (SMP0052170, PW053078)

Organism: Homo sapiens
Category: Disease

Description:
Cardiolipin (CL) is an important component of the inner mitochondrial membrane where it constitutes about 20% of the total lipid composition. It is essential for the optimal function of numerous enzymes that are involved in mitochondrial energy metabolism. (Wikipedia) Cardiolipin biosynthesis occurs mainly in the mitochondria, but there also exists an alternative synthesis route for CDP-diacylglycerol that takes place in the endoplasmic reticulum. This second route may supplement this pathway. All membrane-localized enzymes are coloured dark green in the image. First, dihydroxyacetone phosphate (or glycerone phosphate) from glycolysis is used by the cytosolic enzyme glycerol-3-phosphate dehydrogenase [NAD(+)] to synthesize sn-glycerol 3-phosphate. Second, the mitochondrial outer membrane enzyme glycerol-3-phosphate acyltransferase esterifies an acyl-group to the sn-1 position of sn-glycerol 3-phosphate to form 1-acyl-sn-glycerol 3-phosphate (lysophosphatidic acid or LPA). Third, the enzyme 1-acyl-sn-glycerol-3-phosphate acyltransferase converts LPA into phosphatidic acid (PA or 1,2-diacyl-sn-glycerol 3-phosphate) by esterifying an acyl-group to the sn-2 position of the glycerol backbone. PA is then transferred to the inner mitochondrial membrane to continue cardiolipin synthesis. Fourth, magnesium-dependent phosphatidate cytidylyltransferase catalyzes the conversion of PA into CDP-diacylglycerol. Fifth, CDP-diacylglycerol--glycerol-3-phosphate 3-phosphatidyltransferase synthesizes phosphatidylglycerophosphate (PGP). Sixth, phosphatidylglycerophosphatase and protein-tyrosine phosphatase dephosphorylates PGP to form phosphatidylglycerol (PG). Last, cardiolipin synthase catalyzes the synthesis of cardiolipin by transferring a phosphatidyl group from a second CDP-diacylglycerol to PG. It requires a divalent metal cation cofactor. Newly synthesized cardiolipins undergo remodeling, a process carried out by the enzyme tafazzin. A mutated tafazzin gene disrupts this post-synthetic remodeling and causes Barth syndrome (BTHS), an X-linked human disease (PMID: 16973164). BTHS patients seem to lack acyl specificity and consequently, many potential cardiolipin species can exist (PMID: 16226238).

Reactions and transport:
1. NADH + Dihydroxyacetone phosphate + Hydrogen Ion => NAD + Glycerol 3-phosphate; enzyme: Glycerol-3-phosphate dehydrogenase [NAD(+)], cytoplasmic (GPD1)
2. Isododecanoyl-CoA + Glycerol 3-phosphate => Coenzyme A + LPA(i-12:0/0:0); enzyme: Glycerol-3-phosphate acyltransferase 1, mitochondrial (GPAM)
3. LPA(i-12:0/0:0) + Isopentadecanoyl-CoA => Coenzyme A + PA(i-12:0/i-15:0); enzyme: 1-acyl-sn-glycerol-3-phosphate acyltransferase epsilon (AGPAT5)
4. Cytidine triphosphate + PA(i-12:0/i-15:0) => Pyrophosphate + CDP-DG(i-12:0/i-15:0); enzyme: Phosphatidate cytidylyltransferase 2 (CDS2); EC 2.7.7.41
5. Glycerol 3-phosphate + CDP-DG(i-12:0/i-15:0) => PGP(i-12:0/i-15:0) + Cytidine monophosphate; enzyme: CDP-diacylglycerol--glycerol-3-phosphate 3-phosphatidyltransferase, mitochondrial (PGS1); EC 2.7.8.5
6. PGP(i-12:0/i-15:0) + Water => PG(i-12:0/i-15:0) + Phosphate; enzyme: Phosphatidylglycerophosphatase and protein-tyrosine phosphatase 1 (PTPMT1)
7. PG(i-12:0/i-15:0) + CDP-DG(i-13:0/i-18:0) => Cytidine monophosphate + CL(i-12:0/i-15:0/i-13:0/i-18:0); enzyme: Cardiolipin synthase (CRLS1)

Linked pathways:
Glycolysis via Dihydroxyacetone phosphate

Proteins:
Phosphatidate cytidylyltransferase 2 (CDS2, O95674); Cardiolipin synthase (CRLS1, Q9UJA2); CDP-diacylglycerol--glycerol-3-phosphate 3-phosphatidyltransferase, mitochondrial (PGS1, Q32NB8); Glycerol-3-phosphate acyltransferase 1, mitochondrial (GPAM, Q9HCL2); Glycerol-3-phosphate dehydrogenase [NAD(+)], cytoplasmic (GPD1, P21695); Phosphatidylglycerophosphatase and protein-tyrosine phosphatase 1 (PTPMT1, Q8WUK0); 1-acyl-sn-glycerol-3-phosphate acyltransferase epsilon (AGPAT5, Q9NUQ2)

Metabolites:
CDP-DG(i-12:0/i-15:0); CDP-DG(i-13:0/i-18:0); CL(i-12:0/i-15:0/i-13:0/i-18:0); Coenzyme A; Cytidine monophosphate; Cytidine triphosphate; Dihydroxyacetone phosphate; Glycerol 3-phosphate; Hydrogen Ion; Isododecanoyl-CoA; Isopentadecanoyl-CoA; LPA(i-12:0/0:0); NAD; NADH; PA(i-12:0/i-15:0); PG(i-12:0/i-15:0); PGP(i-12:0/i-15:0); Phosphate; Pyrophosphate; Water

References:
PMID 16678169, PMID 21173190, PMID 22409430, PMID 18238778, PMID 16460752, PMID 24549054, PMID 7772607, PMID 14702039, PMID 17974005